biotin metabolism in Clostridium acetobutylicum ATCC 824
Subsystem of ClAceto2 (MartinsMednis/ModeRator), a genome-scale metabolic model of Clostridium acetobutylicum ATCC 824. It holds 3 reactions and 3 genes.

- S-Adenosyl-L-methionine + 1.44 H+ + 8-Amino-7-oxononanoate ⇌ 7,8-Diaminononanoate + S-Adenosyl-4-methylthio-2-oxobutanoate in the cytoplasm. S-Adenosyl-L-methionine:8-amino-7-oxononanoate aminotransferase (EC 2.6.1.62), encoded by CAC1362.
- ATP + CO2 + 7,8-Diaminononanoate ⇌ ADP + Orthophosphate + 3.04 H+ + Dethiobiotin in the cytoplasm. 7,8-Diaminononanoate:carbon-dioxide cyclo-ligase (EC 6.3.3.3), encoded by CAC1361.
- 2 S-Adenosyl-L-methionine + 2 H+ + Sulfur + Dethiobiotin + 2 e- ⇌ 2 L-Methionine + Biotin + 2 5'-Deoxyadenosine in the cytoplasm. dethiobiotin:sulfur sulfurtransferase (EC 2.8.1.6), encoded by Unassigned.

Genes: Unassigned, CAC1361, CAC1362